# Carbon fixation pathways in prokaryotes - Alcaligenes sp. SDU_A2
KEGG pathway alcs00720
Organism: Alcaligenes sp. SDU_A2 (Prokaryotes > Bacteria > Betaproteobacteria > Alcaligenes)
Genes are placed on KEGG's reference pathway by orthology. The organism may not use every step.
Only part of this genome's gene assignments is listed here.
Class: Metabolism > Energy metabolism

Carbon fixation is an important pathway for autotrophs living in various environments. Plants and cyanobacteria fix CO2 as organic compounds using solar energy mainly by the reductive pentose phosphate cycle (also called Calvin cycle, Calvin-Benson cycle, or Calvin-Benson-Bassham cycle). There are, at least, five additional carbon fixation pathways known to exist in autotrophic bacteria and archaea, which differ in reducing compounds, energy source, and oxygen sensitivity of enzymes. (i) The reductive citric acid cycle (Arnon-Buchanan cycle) is found in microaerophiles and anaerobes, such as green sulfur bacteria. In one complete turn of this cycle, four molecules of CO2 are fixed by the enzymes that are sensitive to oxygen, resulting in the production of one molecule of oxaloacetate, which is itself an intermediate of the cycle. (ii) The reductive acetyl-CoA pathway (Wood-Ljungdahl pathway) is found in strictly anaerobic bacteria and archaea (Proteobacteria, Planctomycetes, Spirochaetes, and Euryarchaeota), some of which are methane-forming. A bifunctional enzyme, carbon monoxide dehydrogenase/acetyl-CoA synthase, catalyzes the reactions from CO2 to CO and from CO2 to a methyl group, and then to generate acetyl-CoA. (iii) The 3-hydroxypropionate bicycle is found in some green non-sulphur bacteria of the family Chloroflexaceae. In one complete turn of this bicycle, three molecules of bicarbonate are converted into one molecule of pyruvate. In addition, this bicycle provides the secondary benefit of useful intermediates for biosynthesis: acetyl-CoA, glyoxylate, and succinyl-CoA. (iv) The hydroxypropionate-hydroxybutyrate cycle is found in aerobic Crenarchaeota, Acidianus, Metallosphaera, and Sulfolobales. Some of the intermediates and the carboxylation reactions are the same as in the 3-hydroxypropionate bicycle. One complete turn of this cycle generates two molecules of acetyl-CoA, one of which is reutilized in the the cycle and the other is removed for cell material biosynthesis. (v) The dicarboxylate-hydroxybutyrate cycle was named after its intermediates: succinate (a kind of dicarboxylate) and hydroxybutyrate. This cycle has been found only in Ignicoccus hospitals, a strictly anaerobic hyperthermophilic archaea. Recent genome study suggests that this cycle may exist in Desulfurococcales (to which Ignicoccus belongs) and Thermoproteales (a taxon close to the origin of archaea). The first half of the cycle, from acetyl-CoA to succinate-CoA, corresponds to the reductive citric acid cycle and the latter half of the cycle, from succinate-CoA to two molecules of acetyl-CoA, corresponds to the hydroxypropionate-hydroxybutyrate cycle.

## Reactions
* Acetyl-CoA => Malonyl-CoA. ATP + Acetyl-CoA + HCO3- <=> ADP + Orthophosphate + Malonyl-CoA (R00742, EC 6.4.1.2). Catalysed by acetyl-CoA carboxylase, biotin carboxylase subunit: accC (AADW57_15125); acetyl-CoA carboxylase carboxyl transferase subunit beta: accD (AADW57_06040).
* Fumarate <=> (S)-Malate. (S)-Malate <=> Fumarate + H2O (R01082, EC 4.2.1.2). Catalysed by fumarate hydratase, class II: fumC (AADW57_09290).
* Succinate => Succinyl-CoA. ATP + Succinate + CoA <=> ADP + Orthophosphate + Succinyl-CoA (R00405, EC 6.2.1.5). Catalysed by succinyl-CoA synthetase alpha subunit: sucD (AADW57_07925); succinyl-CoA synthetase beta subunit: sucC (AADW57_07920).
* 2-Oxoglutarate => Isocitrate. Isocitrate + NADP+ <=> 2-Oxoglutarate + CO2 + NADPH + H+ (R00267, EC 1.1.1.42). Catalysed by isocitrate dehydrogenase: icd (AADW57_05325).
* Isocitrate => cis-Aconitate. Isocitrate <=> cis-Aconitate + H2O (R01900, EC 4.2.1.3). Catalysed by aconitate hydratase 2 / 2-methylisocitrate dehydratase: acnB (AADW57_12550).
* cis-Aconitate => Citrate. Citrate <=> cis-Aconitate + H2O (R01325, EC 4.2.1.3). Catalysed by aconitate hydratase 2 / 2-methylisocitrate dehydratase: acnB.
